SRR9221915.asm1 (Gibbons-Lab/2021_microbiome_course_data): Carbohydrates and related molecules
Organism: an organism or community that the file does not name
9 reactions and 5 genes.
The model file names no subsystems; reactions are grouped by the subsystem or pathway that their identifiers have in BiGG, VMH, KEGG or MetaCyc, so a group may be only a fragment of its pathway.

1. Aldehyde dehydrogenase  propanal  NAD (ALDD3)
   H2O + NAD+ + Propanal => 2 H+ + NADH + Propionate (n-C3:0)  (cytosol)
   Genes: k141_17_30

2. Aldehyde dehydrogenase  aminoacetaldehyde  NAD (ALDD31_1)
   Aminoacetaldehyde C2H5NO + H2O + NAD+ => Glycine + 2 H+ + NADH  (cytosol)
   Genes: k141_17_30

3. Aldehyde dehydrogenase  methylmalonate semialdehyde  NAD (ALDD4x)
   H2O + S Methylmalonate semialdehyde + NAD+ => 2 H+ + Methylmalonate + NADH  (cytosol)
   Genes: k141_17_30

4. Aldehyde dehydrogenase  pentanal  NAD (ALDD5), EC 1.2.1.19, 1.2.1.24, 1.2.1.3
   H2O + NAD+ + Pentanal => 2 H+ + NADH + Pentanoate  (cytosol)
   Genes: k141_17_30

5. Aldehyde dehydrogenase  hexanal  NAD (ALDD6), EC 1.2.1.3, 1.2.1.36, 1.2.1.48, 1.2.1.5
   H2O + Hexanal + NAD+ => 2 H+ + Hexanoate (n-C6:0) + NADH  (cytosol)
   Genes: k141_17_30

6. FORAMD, EC 3.5.1.49
   Formamide + H2O => Formate + Ammonium  (cytosol)
   Genes: k141_39_150

7. Inositol catabolic reactions  lumped (INSCR)
   2-Inosose + ATP => ADP + Dihydroxyacetone phosphate + 2 H+ + Malonate semialdehyde  (cytosol)
   Genes: k141_37_8

8. B phosphoglucomutase (PGMT_B), EC 5.4.2.6
   Beta D glucose 6 phosphate <=> Beta D Glucose 1 phosphate  (cytosol)
   Genes: k141_39_129

9. Tartrate decarboxylase (TARTDC), EC 4.1.1.73
   H+ + L-tartrate => CO2 + (R)-Glycerate  (cytosol)
   Genes: k141_25_90

Genes: k141_17_30, k141_39_150, k141_37_8, k141_39_129, k141_25_90